Aromatic amino acid degradation in Photorhabdus laumondii subsp. laumondii TTO1
Subsystem of Photorhabdus luminescens subsp. laumondii TTO1 SEED model (ModelSEED/ProjectNotebooks), a genome-scale metabolic model of Photorhabdus laumondii subsp. laumondii TTO1. It holds 6 reactions and 7 genes.

1. L-Tryotophan indole-lyase (deaminating) (rxn00473), EC 4.1.99.1
   H2O + L-Tryptophan -> NH3 + Pyruvate + indol  (cytosol)
   Genes: peg.768

2. 3,4-Dihydroxyphenylacetate:oxygen 2,3-oxidoreductase (decyclizing) (rxn02366), EC 1.13.11.15
   O2 + Homoprotocatechuate -> H+ + 5-Carboxymethyl-2-hydroxymuconic semialdehyde  (cytosol)
   Genes: peg.945

3. 5-carboxymethyl-2-hydroxymuconic-semialdehyde:NAD+ oxidoreductase (rxn03055), EC 1.2.1.45
   H2O + NAD + 5-Carboxymethyl-2-hydroxymuconic semialdehyde <-> NADH + 2 H+ + 5-Carboxymethyl-2-hydroxymuconate  (cytosol)
   Genes: (peg.942) or (peg.946)

4. 5-Carboxymethyl-2-hydroxymuconate (rxn03040), EC 5.3.3.10
   5-Carboxymethyl-2-hydroxymuconate <-> 5-Carboxy-2-oxohept-3-enedioate  (cytosol)
   Genes: peg.944

5. rxn02883, EC 4.2.1.-
   2,4-Dihydroxyhept-2-enedioate -> H2O + 2-Oxohept-3-enedioate  (cytosol)
   Genes: peg.941

6. rxn01203, EC 4.1.2.-
   2,4-Dihydroxyhept-2-enedioate -> Pyruvate + 4-Oxobutanoate  (cytosol)
   Genes: peg.940

Genes: peg.768, peg.942, peg.946, peg.945, peg.944, peg.941, peg.940